FNEB7-bin-2_model_KBase_model (celawson87/reverseEcology): Pentose phosphate pathway
Organism: an organism or community that the file does not name
8 reactions and 9 genes.
The model file names no subsystems; reactions are grouped by the subsystem or pathway that their identifiers have in BiGG, VMH, KEGG or MetaCyc, so a group may be only a fragment of its pathway.

1. 2 dehydro 3 deoxy D gluconate 6 phosphate D glyceraldehyde 3 phosphate lyase (rxn03884_c0), EC 4.1.2.-, 4.1.2.14
   2-Keto-3-deoxy-6-phosphogluconate ⇌ Pyruvate + Glyceraldehyde3-phosphate  (cytosol_0)
   Genes: (FNEB7-bin-2.genome.CDS.1314) and (FNEB7-bin-2.genome.CDS.1314)

2. sedoheptulose 7 phosphate D glyceraldehyde 3 phosphate glyceronetransferase (rxn01333_c0), EC 2.2.1.2
   Glyceraldehyde3-phosphate + Sedoheptulose7-phosphate ⇌ D-fructose-6-phosphate + D-Erythrose4-phosphate  (cytosol_0)
   Genes: FNEB7-bin-2.genome.CDS.2074 or FNEB7-bin-2.genome.CDS.765

3. 2 deoxy D ribose 5 phosphate acetaldehyde lyase D glyceraldehyde 3 phosphate forming (rxn00784_c0), EC 4.1.2.4
   deoxyribose-5-phosphate ⇌ Acetaldehyde + Glyceraldehyde3-phosphate  (cytosol_0)
   Genes: FNEB7-bin-2.genome.CDS.1312

4. Sedoheptulose 7 phosphate D glyceraldehyde 3 phosphate glycolaldehyde transferase (rxn01200_c0), EC 2.2.1.1
   Glyceraldehyde3-phosphate + Sedoheptulose7-phosphate ⇌ ribose-5-phosphate + D-Xylulose5-phosphate  (cytosol_0)
   Genes: FNEB7-bin-2.genome.CDS.2075

5. ATP:D-ribose 5-phosphotransferase (rxn00772_c0), EC 2.7.1.15
   ATP + D-Ribose ⇌ ADP + H+ + ribose-5-phosphate  (cytosol_0)
   Genes: FNEB7-bin-2.genome.CDS.1684 or FNEB7-bin-2.genome.CDS.1685

6. ATP D ribose 5 phosphate diphosphotransferase (rxn00770_c0), EC 2.7.6.1
   ATP + ribose-5-phosphate ⇌ AMP + H+ + PRPP  (cytosol_0)
   Genes: FNEB7-bin-2.genome.CDS.2327

7. D-Ribulose-5-phosphate 3-epimerase (rxn01116_c0), EC 5.1.3.1
   D-Ribulose5-phosphate ⇌ D-Xylulose5-phosphate  (cytosol_0)
   Genes: FNEB7-bin-2.genome.CDS.1859

8. Deoxyribokinase (rxn01987_c0), EC 2.7.1.15
   ADP + H+ + deoxyribose-5-phosphate ⇌ ATP + Thyminose  (cytosol_0)
   Genes: FNEB7-bin-2.genome.CDS.1684 or FNEB7-bin-2.genome.CDS.1685